AGORA2 Pseudomonas putida S12: Glutamate metabolism
Organism: Pseudomonas putida S12
11 reactions and 14 genes.
Reactions are grouped by the subsystem they have in other AGORA2 strains.

1. glutamate racemase, EC 5.1.1.3
   D-Glutamate ⇌ L-glutamate  (cytoplasm)
   Genes: 1215087.3.2892.peg

2. L-Alanine Transaminase, EC 2.6.1.2
   2-Oxoglutarate + L-alanine ⇌ L-glutamate + Pyruvate  (cytoplasm)

3. Glutamine Synthetase, EC 6.3.1.2
   ATP + L-glutamate + Ammonium → ADP + L-glutamine + H+ + phosphate  (cytoplasm)
   Genes: 1215087.3.1761_18.peg

4. glutaminase, EC 1.4.1.13, 1.4.7.1, 3.5.1.2, 3.5.1.38, 4.3.3.6, 6.3.4.2, 6.3.5.2, 6.3.5.4, 6.3.5.5
   L-glutamine + H2O → L-glutamate + Ammonium  (cytoplasm)
   Genes: 1215087.3.4752.peg

5. glutamate dehydrogenase (NAD), EC 1.4.1.4
   L-glutamate + H2O + NAD+ → 2-Oxoglutarate + H+ + NADH + Ammonium  (cytoplasm)
   Genes: 1215087.3.821_7.peg

6. 4-aminobutyrate transaminase, EC 2.6.1.19
   4-Aminobutanoate + 2-Oxoglutarate → L-glutamate + Succinic semialdehyde  (cytoplasm)
   Genes: RPPX_RS08280

7. glutamate dehydrogenase (NADP), EC 1.4.1.4
   L-glutamate + H2O + NADP+ ⇌ 2-Oxoglutarate + H+ + NADPH + Ammonium  (cytoplasm)
   Genes: 1215087.3.3562_8.peg

8. L-Glutamate:NADP+ oxidoreductase (transaminating), EC 1.4.1.13
   2 L-glutamate + NADP+ ⇌ 2-Oxoglutarate + L-glutamine + H+ + NADPH  (cytoplasm)
   Genes: RPPX_RS11130 and (RPPX_RS11125 or RPPX_RS21035 or RPPX_RS06645 or RPPX_RS19445)

9. glutamate synthase (NADH2), EC 1.4.1.13
   2-Oxoglutarate + L-glutamine + H+ + NADH → 2 L-glutamate + NAD+  (cytoplasm)
   Genes: 1215087.3.5468_2.peg or 1215087.3.5469_1.peg

10. 1-pyrroline-5-carboxylate dehydrogenase, EC 1.5.1.12
   1-Pyrroline-5-carboxylate + 2 H2O + NAD+ → L-glutamate + H+ + NADH  (cytoplasm)
   Genes: RPPX_RS11790

11. 1-pyrroline-5-carboxylate dehydrogenase, EC 1.5.1.12
   L-Glutamate 5-semialdehyde + H2O + NAD+ → L-glutamate + 2 H+ + NADH  (cytoplasm)
   Genes: RPPX_RS11790